One subsystem of GCA_000828055.2 (dienerlab/2026_strain_course), a genome-scale metabolic model of an organism or community that the file does not name: 45 reactions and 21 genes.

1. Succinyl-CoA:acetyl-CoA C-acyltransferase, EC 2.3.1.16, 2.3.1.9
   CoA + 3-Oxoadipyl-CoA => Acetyl-CoA + Succinyl-CoA  (cytosol)
   Genes: CP010523_2_1381 or CP010523_2_2150 or CP010523_2_2710 or CP010523_2_2763 or CP010523_2_2782 or CP010523_2_4885 or CP010523_2_843

2. Acetyl-CoA:acetyl-CoA C-acetyltransferase, EC 2.3.1.16, 2.3.1.9
   2 Acetyl-CoA <=> CoA + Acetoacetyl-CoA  (cytosol)
   Genes: CP010523_2_1381 or CP010523_2_2150 or CP010523_2_2710 or CP010523_2_2763 or CP010523_2_2782 or CP010523_2_4885 or CP010523_2_843

3. (S)-3-Hydroxybutanoyl-CoA:NAD+ oxidoreductase, EC 1.1.1.35
   NAD + (S)-3-Hydroxybutyryl-CoA <=> H+ + NADH + Acetoacetyl-CoA  (cytosol)
   Genes: CP010523_2_1382 or CP010523_2_2784 or CP010523_2_4884

4. acetyl-CoA:propanoyl-CoA 2-C-acetyltransferase, EC 2.3.1.16, 2.3.1.9
   Acetyl-CoA + Propionyl-CoA <=> CoA + 2-Methylacetoacetyl-CoA  (cytosol)
   Genes: CP010523_2_1381 or CP010523_2_2150 or CP010523_2_2710 or CP010523_2_2763 or CP010523_2_2782 or CP010523_2_4885 or CP010523_2_843

5. butanoyl-CoA:acetyl-CoA C-butanoyltransferase, EC 2.3.1.16, 2.3.1.9
   Acetyl-CoA + Butyryl-CoA <=> CoA + 3-Oxohexanoyl-CoA  (cytosol)
   Genes: CP010523_2_1381 or CP010523_2_2150 or CP010523_2_2710 or CP010523_2_2763 or CP010523_2_2782 or CP010523_2_4885 or CP010523_2_843

6. (S)-Hydroxyhexanoyl-CoA:NAD+ oxidoreductase, EC 1.1.1.35
   NAD + (S)-Hydroxyhexanoyl-CoA <=> H+ + NADH + 3-Oxohexanoyl-CoA  (cytosol)
   Genes: CP010523_2_1382 or CP010523_2_2784 or CP010523_2_4884

7. Octanoyl-CoA:acetyl-CoA C-acyltransferase, EC 2.3.1.16, 2.3.1.9
   Acetyl-CoA + Octanoyl-CoA <=> CoA + 3-Oxodecanoyl-CoA  (cytosol)
   Genes: CP010523_2_1381 or CP010523_2_2150 or CP010523_2_2710 or CP010523_2_2763 or CP010523_2_2782 or CP010523_2_4885 or CP010523_2_843

8. (S)-Hydroxydecanoyl-CoA:NAD+ oxidoreductase, EC 1.1.1.35
   NAD + (S)-Hydroxydecanoyl-CoA <=> H+ + NADH + 3-Oxodecanoyl-CoA  (cytosol)
   Genes: CP010523_2_1382 or CP010523_2_2784 or CP010523_2_4884

9. myristoyl-CoA:acetylCoA C-myristoyltransferase, EC 2.3.1.16, 2.3.1.9
   Acetyl-CoA + Myristoyl-CoA <=> CoA + 3-Oxopalmitoyl-CoA  (cytosol)
   Genes: CP010523_2_1381 or CP010523_2_2150 or CP010523_2_2710 or CP010523_2_2763 or CP010523_2_2782 or CP010523_2_4885 or CP010523_2_843

10. (S)-3-Hydroxyhexadecanoyl-CoA:NAD+ oxidoreductase, EC 1.1.1.35
   NAD + (S)-3-Hydroxyhexadecanoyl-CoA <=> H+ + NADH + 3-Oxopalmitoyl-CoA  (cytosol)
   Genes: CP010523_2_1382 or CP010523_2_2784 or CP010523_2_4884

11. Decanoyl-CoA:acetyl-CoA C-acyltransferase, EC 2.3.1.16, 2.3.1.9
   Acetyl-CoA + Decanoyl-CoA <=> CoA + 3-Oxododecanoyl-CoA  (cytosol)
   Genes: CP010523_2_1381 or CP010523_2_2150 or CP010523_2_2710 or CP010523_2_2763 or CP010523_2_2782 or CP010523_2_4885 or CP010523_2_843

12. (S)-3-Hydroxydodecanoyl-CoA:NAD+ oxidoreductase, EC 1.1.1.35
   NAD + (S)-3-Hydroxydodecanoyl-CoA <=> H+ + NADH + 3-Oxododecanoyl-CoA  (cytosol)
   Genes: CP010523_2_1382 or CP010523_2_2784 or CP010523_2_4884

13. Hexanoyl-CoA:acetyl-CoA C-acyltransferase, EC 2.3.1.16, 2.3.1.9
   Acetyl-CoA + Hexanoyl-CoA <=> CoA + 3-Oxooctanoyl-CoA  (cytosol)
   Genes: CP010523_2_1381 or CP010523_2_2150 or CP010523_2_2710 or CP010523_2_2763 or CP010523_2_2782 or CP010523_2_4885 or CP010523_2_843

14. (S)-Hydroxyoctanoyl-CoA:NAD+ oxidoreductase, EC 1.1.1.35
   NAD + (S)-Hydroxyoctanoyl-CoA <=> H+ + NADH + 3-Oxooctanoyl-CoA  (cytosol)
   Genes: CP010523_2_1382 or CP010523_2_2784 or CP010523_2_4884

15. rxn03796, EC 2.3.1.16, 2.3.1.9
   CoA + Benzoyl acetyl-CoA <=> H+ + Acetyl-CoA + Benzoyl-CoA  (cytosol)
   Genes: CP010523_2_1381 or CP010523_2_2150 or CP010523_2_2710 or CP010523_2_2763 or CP010523_2_2782 or CP010523_2_4885 or CP010523_2_843

16. Acyl-CoA:acetyl-CoA C-acyltransferase, EC 2.3.1.16, 2.3.1.9
   Acetyl-CoA + Acyl-CoA <=> CoA + 3-Oxoacyl-CoA  (cytosol)
   Genes: CP010523_2_1381 or CP010523_2_2150 or CP010523_2_2710 or CP010523_2_2763 or CP010523_2_2782 or CP010523_2_4885 or CP010523_2_843

17. (3S)-3-Hydroxyacyl-CoA:NAD+ oxidoreductase, EC 1.1.1.35
   NAD + (S)-3-Hydroxyacyl-CoA <=> H+ + NADH + 3-Oxoacyl-CoA  (cytosol)
   Genes: CP010523_2_1382 or CP010523_2_2784 or CP010523_2_4884

18. Lauroyl-CoA:acetyl-CoA C-acyltransferase, EC 2.3.1.16, 2.3.1.9
   Acetyl-CoA + Lauroyl-CoA <=> CoA + 3-Oxotetradecanoyl-CoA  (cytosol)
   Genes: CP010523_2_1381 or CP010523_2_2150 or CP010523_2_2710 or CP010523_2_2763 or CP010523_2_2782 or CP010523_2_4885 or CP010523_2_843

19. (S)-3-Hydroxytetradecanoyl-CoA:NAD+ oxidoreductase, EC 1.1.1.35
   H+ + NADH + 3-Oxotetradecanoyl-CoA => NAD + (S)-3-Hydroxytetradecanoyl-CoA  (cytosol)
   Genes: CP010523_2_1382 or CP010523_2_2784 or CP010523_2_4884

20. rxn07681, EC 2.3.1.16, 2.3.1.9
   Acetyl-CoA + OPC6-CoA <=> CoA + 3-Oxo-OPC8-CoA  (cytosol)
   Genes: CP010523_2_1381 or CP010523_2_2150 or CP010523_2_2710 or CP010523_2_2763 or CP010523_2_2782 or CP010523_2_4885 or CP010523_2_843

21. rxn07680, EC 1.1.1.35
   NAD + 3-Hydroxy-OPC8-CoA <=> H+ + NADH + 3-Oxo-OPC8-CoA  (cytosol)
   Genes: CP010523_2_1382 or CP010523_2_2784 or CP010523_2_4884

22. rxn07685, EC 2.3.1.16, 2.3.1.9
   Acetyl-CoA + OPC4-CoA <=> CoA + 3-Oxo-OPC6-CoA  (cytosol)
   Genes: CP010523_2_1381 or CP010523_2_2150 or CP010523_2_2710 or CP010523_2_2763 or CP010523_2_2782 or CP010523_2_4885 or CP010523_2_843

23. rxn07684, EC 1.1.1.35
   NAD + 3-Hydroxy-OPC6-CoA <=> H+ + NADH + 3-Oxo-OPC6-CoA  (cytosol)
   Genes: CP010523_2_1382 or CP010523_2_2784 or CP010523_2_4884

24. rxn07689, EC 2.3.1.16, 2.3.1.9
   Acetyl-CoA + (+)-7-Isojasmonic acid CoA <=> CoA + 3-Oxo-OPC4-CoA  (cytosol)
   Genes: CP010523_2_1381 or CP010523_2_2150 or CP010523_2_2710 or CP010523_2_2763 or CP010523_2_2782 or CP010523_2_4885 or CP010523_2_843

25. rxn07688, EC 1.1.1.35
   NAD + 3-Hydroxy-OPC4-CoA <=> H+ + NADH + 3-Oxo-OPC4-CoA  (cytosol)
   Genes: CP010523_2_1382 or CP010523_2_2784 or CP010523_2_4884

26. rxn07727, EC 2.3.1.16, 2.3.1.9
   Acetyl-CoA + (4Z,7Z,10Z,13Z,16Z,19Z)-Docosahexaenoyl-CoA <=> CoA + (6Z,9Z,12Z,15Z,18Z,21Z)-3-Oxotetracosahexa-6,9,12,15,18,21-enoyl-CoA  (cytosol)
   Genes: CP010523_2_1381 or CP010523_2_2150 or CP010523_2_2710 or CP010523_2_2763 or CP010523_2_2782 or CP010523_2_4885 or CP010523_2_843

27. rxn07743, EC 2.3.1.16, 2.3.1.9
   Acetyl-CoA + (4Z,7Z,10Z,13Z,16Z)-Docosapentaenoyl-CoA <=> CoA + (6Z,9Z,12Z,15Z,18Z)-3-Oxotetracosapenta-6,9,12,15,18-enoyl-CoA  (cytosol)
   Genes: CP010523_2_1381 or CP010523_2_2150 or CP010523_2_2710 or CP010523_2_2763 or CP010523_2_2782 or CP010523_2_4885 or CP010523_2_843

28. 7-methyl-3-oxo-6-octenoyl-CoA:acetyl-CoA C-acyltransferase, EC 2.3.1.16, 2.3.1.9
   CoA + 7-Methyl-3-oxo-6-octenoyl-CoA <=> Acetyl-CoA + 5-Methylhex-4-enoyl-CoA  (cytosol)
   Genes: CP010523_2_1381 or CP010523_2_2150 or CP010523_2_2710 or CP010523_2_2763 or CP010523_2_2782 or CP010523_2_4885 or CP010523_2_843

29. 3-methylcrotonyl-CoA:acetyl-CoA C-acyltransferase, EC 2.3.1.16, 2.3.1.9
   CoA + 5-Methyl-3-oxo-4-hexenoyl-CoA <=> H+ + Acetyl-CoA + Dimethylacryloyl-CoA  (cytosol)
   Genes: CP010523_2_1381 or CP010523_2_2150 or CP010523_2_2710 or CP010523_2_2763 or CP010523_2_2782 or CP010523_2_4885 or CP010523_2_843

30. butanal:NAD+ oxidoreductase (CoA-acylating), EC 1.2.1.10
   NAD + CoA + Butanal <=> H+ + NADH + Butyryl-CoA  (cytosol)
   Genes: CP010523_2_1323 or CP010523_2_1997 or CP010523_2_2079

31. butanal:NADP+ oxidoreductase (CoA-acylating), EC 1.2.1.57
   NADP + CoA + Butanal <=> H+ + NADPH + Butyryl-CoA  (cytosol)
   Genes: CP010523_2_1997

32. (S)-3-Hydroxybutanoyl-CoA hydro-lyase, EC 4.2.1.55
   (S)-3-Hydroxybutyryl-CoA <=> H2O + Crotonyl-CoA  (cytosol)
   Genes: CP010523_2_2792

33. (3R)-3-Hydroxybutanoyl-CoA hydro-lyase, EC 4.2.1.55
   (R)-3-Hydroxybutanoyl-CoA <=> H2O + Crotonyl-CoA  (cytosol)
   Genes: CP010523_2_2792

34. rxn03874, EC 4.2.1.55
   H2O + H+ + Crotonyl-CoA <=> 3-Hydroxybutanoyl-CoA  (cytosol)
   Genes: CP010523_2_2792

35. rxn02527, EC 1.1.1.-
   H+ + NADH + Butanal <=> NAD + n-Butanol  (cytosol)
   Genes: CP010523_2_1325 or CP010523_2_1997 or CP010523_2_4500 or CP010523_2_5005 or CP010523_2_615 or CP010523_2_697 or CP010523_2_894 or CP010523_2_944

36. 3alpha,7alpha,24-trihydroxy-5beta-cholestanoyl-CoA:NAD+ oxidoreductase, EC 1.1.1.35
   NAD + 3alpha,7alpha,24-Trihydroxy-5beta-cholestanoyl-CoA <=> H+ + NADH + 3alpha,7alpha-Dihydroxy-5beta-24-oxocholestanoyl-CoA  (cytosol)
   Genes: CP010523_2_1382 or CP010523_2_2784 or CP010523_2_4884

37. acetyl-CoA C-acyltransferase, putative / 3-ketoacyl-CoA thiolase, putative, EC 2.3.1.16, 2.3.1.9
   CoA + 3alpha,7alpha-Dihydroxy-5beta-24-oxocholestanoyl-CoA => Propionyl-CoA + Chenodeoxyglycocholoyl-CoA  (cytosol)
   Genes: CP010523_2_1381 or CP010523_2_2150 or CP010523_2_2710 or CP010523_2_2763 or CP010523_2_2782 or CP010523_2_4885 or CP010523_2_843

38. 3alpha,7alpha,12alpha,24-tetrahydroxy-5beta-cholestanoyl-CoA:NAD+ oxidoreductase, EC 1.1.1.35
   NAD + 3alpha,7alpha,12alpha,24-Tetrahydroxy-5beta-cholestanoyl-CoA <=> H+ + NADH + 3alpha,7alpha,12alpha-Trihydroxy-5beta-24-oxocholestanoyl-CoA  (cytosol)
   Genes: CP010523_2_1382 or CP010523_2_2784 or CP010523_2_4884

39. 3alpha,7alpha,12alpha,24-tetrahydroxy-5beta-cholestanoyl-CoA:NAD+ oxidoreductase, EC 1.1.1.35
   NAD + (24R,25R)-3alpha,7alpha,12alpha,24-Tetrahydroxy-5beta-cholestan-26- oyl-CoA <=> H+ + NADH + 3alpha,7alpha,12alpha-Trihydroxy-5beta-24-oxocholestanoyl-CoA  (cytosol)
   Genes: CP010523_2_1382 or CP010523_2_2784 or CP010523_2_4884

40. (3S)-3-Hydroxyacyl-CoA:NAD+ oxidoreductase, EC 1.1.1.35
   NAD + (Hydroxymethylphenyl)succinyl-CoA <=> H+ + NADH + Benzoylsuccinyl-CoA  (cytosol)
   Genes: CP010523_2_1382 or CP010523_2_2784 or CP010523_2_4884

41. (S)-3-hydroxyacyl-CoA:NAD+ oxidoreductase, EC 1.1.1.35
   H+ + NADH + 3-Oxoadipyl-CoA => NAD + (3S)-3-Hydroxyadipyl-CoA  (cytosol)
   Genes: CP010523_2_1382 or CP010523_2_2784 or CP010523_2_4884

42. 3-hydroxy-5-methylhex-4-enoyl-CoA:NAD+ oxidoreductase, EC 1.1.1.35
   NAD + 3-Hydroxy-5-methylhex-4-enoyl-CoA <=> H+ + NADH + 5-Methyl-3-oxo-4-hexenoyl-CoA  (cytosol)
   Genes: CP010523_2_1382 or CP010523_2_2784 or CP010523_2_4884

43. 3-hydroxyacyl-CoA dehydrogenase (3-oxooctadecanoyl-CoA), EC 1.1.1.35
   NAD + (S)-3-Hydroxyoctadecanoyl-CoA => H+ + NADH + 3-Oxostearoyl-CoA  (cytosol)
   Genes: CP010523_2_1382 or CP010523_2_2784 or CP010523_2_4884

44. 3-ketoacyl-CoA thiolase, EC 2.3.1.16, 2.3.1.9
   CoA + 3-Oxostearoyl-CoA => H+ + Acetyl-CoA + Palmitoyl-CoA  (cytosol)
   Genes: CP010523_2_1381 or CP010523_2_2150 or CP010523_2_2710 or CP010523_2_2763 or CP010523_2_2782 or CP010523_2_4885 or CP010523_2_843

45. 3-Hydroxy-2-methylpropanoate:NAD+ oxidoreductase, EC 1.1.1.35
   NAD + (2R)-3-hydroxy-2-methylpropanoate <=> H+ + NADH + (2S)-2-methyl-3-oxopropanoate  (cytosol)
   Genes: CP010523_2_1382 or CP010523_2_2784 or CP010523_2_4884

Subsystem: pyruvate fermentation to butanol II (engineered)